Arnold2014_WT_Cntl_Loopless (HAHerrmann/FluxSamplingCol0Fum2): alanine synthesis
Organism: Arabidopsis thaliana
3 reactions and 4 genes.

1. Ala transaminase (AlaTA_h), EC 2.6.1.2
   Glutamate + Pyruvate ⇌ alpha-Ketoglutarate, 2-Oxoglutarate + Alanine  (chloroplast)
   Genes: GGT1 or AOAT2 or AlaAT1

2. Ala transaminase (AlaTA_m), EC 2.6.1.2
   Pyruvate + Glutamate → alpha-Ketoglutarate, 2-Oxoglutarate + Alanine  (mitochondrion)
   Genes: ALAAT2 or AlaAT1 Closed in the default model.

3. Ala transaminase (AlaTA_p), EC 2.6.1.2
   Pyruvate + Glutamate ⇌ Alanine + alpha-Ketoglutarate, 2-Oxoglutarate  (peroxisome)
   Genes: GGT1 or AOAT2